One subsystem of MegaModel for ASV00027 from 2 GCFs (ModelSEED/ProjectNotebooks), a genome-scale metabolic model of an organism or community that the file does not name: 26 reactions.
The model file names no subsystems; reactions are grouped by the subsystem or pathway that their identifiers have in BiGG, VMH, KEGG or MetaCyc, so a group may be only a fragment of its pathway.

1. L-asparagine reversible transport via proton symport, periplasmatic
   H+ [periplasm] + L-asparagine [periplasm] <=> L-asparagine [cytosol] + H+ [cytosol]

2. L-aspartate transport via ABC system, periplasmatic, EC 3.6.3.21
   L-aspartate [periplasm] + ATP [cytosol] + H2O [cytosol] => ADP [cytosol] + L-aspartate [cytosol] + H+ [cytosol] + phosphate [cytosol]

3. L-asparate transport via proton symport (3 H), periplasmatic
   L-aspartate [periplasm] + 3 H+ [periplasm] => L-aspartate [cytosol] + 3 H+ [cytosol]

4. butanesulfonate transport via ABC system, periplasmatic
   butanesulfonate [periplasm] + ATP [cytosol] + H2O [cytosol] => butanesulfonate [cytosol] + ADP [cytosol] + H+ [cytosol] + phosphate [cytosol]

5. L-cysteinylglycine transport via ABC system, periplasmatic
   L-cysteinylglycine [periplasm] + ATP [cytosol] + H2O [cytosol] => ADP [cytosol] + L-cysteinylglycine [cytosol] + H+ [cytosol] + phosphate [cytosol]

6. CO2 Transporter via Diffusion, periplasmatic
   CO2 [periplasm] <=> CO2 [cytosol]

7. ethanesulfonate transport via ABC system, periplasmatic
   ethanesulfonate [periplasm] + ATP [cytosol] + H2O [cytosol] => ethanesulfonate [cytosol] + ADP [cytosol] + H+ [cytosol] + phosphate [cytosol]

8. L-glutamate transport via ABC system, periplasmatic, EC 3.6.3.21
   ATP [cytosol] + L-glutamate [periplasm] + H2O [cytosol] => ADP [cytosol] + L-glutamate [cytosol] + H+ [cytosol] + phosphate [cytosol]

9. L-glutamate transport via proton symport, reversible, periplasmatic
   L-glutamate [periplasm] + H+ [periplasm] <=> L-glutamate [cytosol] + H+ [cytosol]

10. H2O Transport via Diffusion, periplasmatic
   H2O [periplasm] <=> H2O [cytosol]

11. Hypoxanthine Transport, periplasmatic
   Hypoxanthine [periplasm] <=> Hypoxanthine [cytosol]

12. isethionate transport via ABC system, periplasmatic
   Isethionic acid [periplasm] + ATP [cytosol] + H2O [cytosol] => Isethionic acid [cytosol] + ADP [cytosol] + H+ [cytosol] + phosphate [cytosol]

13. L-cysteate transport via ABC system, periplasmatic
   L-cysteate(1-) [periplasm] + ATP [cytosol] + H2O [cytosol] => L-cysteate(1-) [cytosol] + ADP [cytosol] + H+ [cytosol] + phosphate [cytosol]

14. D-methionine transport via ABC system, periplasmatic
   D-Methionine [periplasm] + ATP [cytosol] + H2O [cytosol] => D-Methionine [cytosol] + ADP [cytosol] + H+ [cytosol] + phosphate [cytosol]

15. L-methionine S-oxide transport via ABC system, periplasmatic
   L-Methionine Sulfoxide [periplasm] + ATP [cytosol] + H2O [cytosol] => L-Methionine Sulfoxide [cytosol] + ADP [cytosol] + H+ [cytosol] + phosphate [cytosol]

16. L-methionine R-oxide transport via ABC system, periplasmatic
   L-methionine-R-sulfoxide [periplasm] + ATP [cytosol] + H2O [cytosol] => L-methionine-R-sulfoxide [cytosol] + ADP [cytosol] + H+ [cytosol] + phosphate [cytosol]

17. L-methionine transport via ABC system, periplasmatic
   ATP [cytosol] + H2O [cytosol] + L-methionine [periplasm] => ADP [cytosol] + H+ [cytosol] + L-methionine [cytosol] + phosphate [cytosol]

18. methanesulfonate transport via ABC system (periplasm), periplasmatic
   methanesulfonate [periplasm] + ATP [cytosol] + H2O [cytosol] => methanesulfonate [cytosol] + ADP [cytosol] + H+ [cytosol] + phosphate [cytosol]

19. Pantothenate sodium symporter, periplasmatic
   Sodium [periplasm] + (R)-Pantothenate [periplasm] => Sodium [cytosol] + (R)-Pantothenate [cytosol]

20. putrescine/ornithine antiporter, periplasmatic
   Putrescine [periplasm] + Ornithine [cytosol] <=> Ornithine [periplasm] + Putrescine [cytosol]

21. putrescine transport in via proton symport, periplasmatic
   H+ [periplasm] + Putrescine [periplasm] => H+ [cytosol] + Putrescine [cytosol]

22. Succintate transport via proton symport (3 H), periplasmatic
   Succinate [periplasm] + 3 H+ [periplasm] => 3 H+ [cytosol] + Succinate [cytosol]

23. sulfoacetate transport via ABC system, periplasmatic
   sulfoacetate [periplasm] + ATP [cytosol] + H2O [cytosol] => sulfoacetate [cytosol] + ADP [cytosol] + H+ [cytosol] + phosphate [cytosol]

24. taurine transport via ABC system, periplasmatic, EC 3.6.3.36
   Taurine [periplasm] + ATP [cytosol] + H2O [cytosol] => Taurine [cytosol] + ADP [cytosol] + H+ [cytosol] + phosphate [cytosol]

25. thiamine transport via ABC system, periplasmatic
   Thiamin [periplasm] + ATP [cytosol] + H2O [cytosol] => Thiamin [cytosol] + ADP [cytosol] + H+ [cytosol] + phosphate [cytosol]

26. ZN2t4, periplasmatic
   Zinc [cytosol] + H+ [periplasm] + potassium [periplasm] <=> Zinc [periplasm] + H+ [cytosol] + potassium [cytosol]

Subsystem: Transport, Inner Membrane